Alanine, aspartate and glutamate metabolism in an organism or community that the file does not name
Subsystem of TBepi4208_SEED_model (joshamilton/Hamilton_acI_2017), a genome-scale metabolic model of an organism or community that the file does not name. It holds 7 reactions and 11 genes.
The model file names no subsystems; reactions are grouped by the subsystem or pathway that their identifiers have in BiGG, VMH, KEGG or MetaCyc, so a group may be only a fragment of its pathway.

- L-Aspartate + H2O + O2 -> Oxaloacetate + NH3 + H2O2 in the cytosol_0. L-Aspartic acid:oxygen oxidoreductase (deaminating) (EC 1.4.3.16), encoded by TBepi4208_CDS_1623 or TBepi4208_CDS_1666.
- L-Aspartate + 2-Oxoglutarate <-> Oxaloacetate + L-Glutamate in the cytosol_0. L-Aspartate:2-oxoglutarate aminotransferase (EC 2.6.1.1), encoded by TBepi4208_CDS_1243.
- D-fructose-6-phosphate + L-Glutamine <-> L-Glutamate + D-Glucosamine phosphate in the cytosol_0. L-Glutamine:D-fructose-6-phosphate aminotransferase (hexose (EC 2.6.1.16), encoded by TBepi4208_CDS_1227.
- NADP + 2 L-Glutamate <-> H+ + 2-Oxoglutarate + L-Glutamine + NADPH in the cytosol_0. L-Glutamate:NADP+ oxidoreductase (transaminating) (EC 1.4.1.13), encoded by TBepi4208_CDS_1138 and (TBepi4208_CDS_1136 or TBepi4208_CDS_1137).
- GABA + 2-Oxoglutarate <-> 4-Oxobutanoate + L-Glutamate in the cytosol_0. 4-Aminobutanoate:2-oxoglutarate aminotransferase (EC 2.6.1.19), encoded by TBepi4208_CDS_674 or TBepi4208_CDS_1719.
- ATP + L-Aspartate + Citrulline <-> AMP + L-Argininosuccinate + PPi in the cytosol_0. L-Citrulline:L-aspartate ligase (AMP-forming) (EC 6.3.4.5), encoded by TBepi4208_CDS_1896.
- L-Argininosuccinate <-> Fumarate + L-Arginine in the cytosol_0. N-(L-Argininosuccinate) arginie-lyase (EC 4.3.2.1), encoded by TBepi4208_CDS_1918.